Pathway: Biosynthesis of secondary metabolites - Leclercia sp. LSNIH1 (part 2 of 3)
KEGG pathway lei01110
Organism: Leclercia sp. LSNIH1 (Prokaryotes > Bacteria > Enterobacteria > Leclercia)
Projected from a reference pathway through KEGG orthologs, so not all of it need apply to this organism.

dTDP-L-Rha biosynthesis, Glc-1P => dTDP-L-Rha (module M00793, complete in this genome):
2) dTDP-glucose <=> dTDP-4-oxo-6-deoxy-D-glucose. dTDP-glucose <=> dTDP-4-oxo-6-deoxy-D-glucose + H2O (R06513, EC 4.2.1.46). Catalysed by dTDP-glucose 4,6-dehydratase: rfbB (C2U54_07870), rfbB (C2U54_19810).
3) dTDP-4-oxo-6-deoxy-D-glucose <=> dTDP-4-dehydro-beta-L-rhamnose (R06514, EC 5.1.3.13). Catalysed by dTDP-4-dehydrorhamnose 3,5-epimerase: rfbC (C2U54_07855).
4) dTDP-4-dehydro-beta-L-rhamnose <=> dTDP-L-rhamnose. dTDP-L-rhamnose + NADP+ <=> dTDP-4-dehydro-beta-L-rhamnose + NADPH + H+ (R02777, EC 1.1.1.133). Catalysed by dTDP-4-dehydrorhamnose reductase: C2U54_07865, C2U54_19805.

Zeaxanthin biosynthesis, lycopene => beta-carotene => zeaxanthin (module M01045, complete in this genome):
1) Lycopene <=> gamma-Carotene (R05341, EC 5.5.1.19). Catalysed by lycopene beta-cyclase: crtY (C2U54_12115).
2) gamma-Carotene <=> beta-Carotene (R03824, EC 5.5.1.19). Catalysed by lycopene beta-cyclase: crtY.
3) beta-Carotene <=> beta-Cryptoxanthin. beta-Carotene + 2 Reduced ferredoxin + H+ + Oxygen <=> beta-Cryptoxanthin + 2 Oxidized ferredoxin + H2O (R07558, EC 1.14.15.24). Catalysed by beta-carotene 3-hydroxylase: C2U54_12130.
4) beta-Cryptoxanthin <=> Zeaxanthin. beta-Cryptoxanthin + 2 Reduced ferredoxin + H+ + Oxygen <=> Zeaxanthin + 2 Oxidized ferredoxin + H2O (R07559, EC 1.14.15.24). Catalysed by beta-carotene 3-hydroxylase: C2U54_12130.

Phenylalanine biosynthesis, chorismate => phenylpyruvate => phenylalanine (module M00024, complete in this genome):
1) Chorismate <=> Prephenate (R01715, EC 5.4.99.5). Catalysed by chorismate mutase / prephenate dehydratase: pheA (C2U54_22470); chorismate mutase / prephenate dehydrogenase: tyrA (C2U54_22480).
2) Prephenate <=> Phenylpyruvate. Prephenate <=> Phenylpyruvate + H2O + CO2 (R01373, EC 4.2.1.51). Catalysed by chorismate mutase / prephenate dehydratase: pheA.
3) Phenylpyruvate <=> L-Phenylalanine. L-Phenylalanine + 2-Oxoglutarate <=> Phenylpyruvate + L-Glutamate (R00694, EC 2.6.1.1, 2.6.1.57, 2.6.1.9). Catalysed by aspartate aminotransferase: C2U54_12635; histidinol-phosphate aminotransferase: C2U54_19725; aromatic-amino-acid transaminase: C2U54_06235.

C10-C20 isoprenoid biosynthesis, bacteria (module M00364, complete in this genome):
1) Dimethylallyl diphosphate + Isopentenyl diphosphate <=> Geranyl diphosphate. Dimethylallyl diphosphate + Isopentenyl diphosphate <=> Diphosphate + Geranyl diphosphate (R01658, EC 2.5.1.1). Catalysed by farnesyl diphosphate synthase: C2U54_09890; geranylgeranyl diphosphate synthase, type II: C2U54_12105.
2) Geranyl diphosphate + Isopentenyl diphosphate <=> trans,trans-Farnesyl diphosphate. Geranyl diphosphate + Isopentenyl diphosphate <=> Diphosphate + trans,trans-Farnesyl diphosphate (R02003, EC 2.5.1.10). Catalysed by farnesyl diphosphate synthase: C2U54_09890; geranylgeranyl diphosphate synthase, type II: C2U54_12105.
3) trans,trans-Farnesyl diphosphate + Isopentenyl diphosphate <=> Geranylgeranyl diphosphate. trans,trans-Farnesyl diphosphate + Isopentenyl diphosphate <=> Diphosphate + Geranylgeranyl diphosphate (R02061, EC 2.5.1.29). Catalysed by geranylgeranyl diphosphate synthase, type II: C2U54_12105.

Cysteine biosynthesis, serine => cysteine (module M00021, complete in this genome):
1) L-Serine <=> O-Acetyl-L-serine. L-Serine + Acetyl-CoA <=> O-Acetyl-L-serine + CoA (R00586, EC 2.3.1.30). Catalysed by serine O-acetyltransferase: C2U54_05550.
2) O-Acetyl-L-serine + Hydrogen sulfide <=> L-Cysteine. O-Acetyl-L-serine + Hydrogen sulfide <=> L-Cysteine + Acetate (R00897, EC 2.5.1.47). Catalysed by cysteine synthase: cysK (C2U54_21685).

Riboflavin biosynthesis, plants and bacteria, GTP => riboflavin/FMN/FAD (module M00125, partly present):
1) GTP <=> 2,5-Diamino-6-(5-phospho-D-ribosylamino)pyrimidin-4(3H)-one. Reaction R00425. No gene is listed for this step.
2) 2,5-Diamino-6-(5-phospho-D-ribosylamino)pyrimidin-4(3H)-one <=> 5-Amino-6-(5'-phosphoribosylamino)uracil. 2,5-Diamino-6-(5-phospho-D-ribosylamino)pyrimidin-4(3H)-one + H2O <=> 5-Amino-6-(5'-phosphoribosylamino)uracil + Ammonia (R03459, EC 3.5.4.26). Catalysed by diaminohydroxyphosphoribosylaminopyrimidine deaminase / 5-amino-6-(5-phosphoribosylamino)uracil reductase: C2U54_09860.
3) 5-Amino-6-(5'-phosphoribosylamino)uracil <=> 5-Amino-6-(5'-phospho-D-ribitylamino)uracil. 5-Amino-6-(5'-phospho-D-ribitylamino)uracil + NADP+ <=> 5-Amino-6-(5'-phosphoribosylamino)uracil + NADPH + H+ (R03458, EC 1.1.1.193). Catalysed by diaminohydroxyphosphoribosylaminopyrimidine deaminase / 5-amino-6-(5-phosphoribosylamino)uracil reductase: C2U54_09860.
4) 5-Amino-6-(5'-phospho-D-ribitylamino)uracil <=> 5-Amino-6-(1-D-ribitylamino)uracil. 5-Amino-6-(5'-phospho-D-ribitylamino)uracil + H2O <=> 5-Amino-6-(1-D-ribitylamino)uracil + Orthophosphate (R07280, EC 3.1.3.104). Catalysed by FMN hydrolase / 5-amino-6-(5-phospho-D-ribitylamino)uracil phosphatase: C2U54_12085; FMN hydrolase / 5-amino-6-(5-phospho-D-ribitylamino)uracil phosphatase: C2U54_03725.
5) New starting compound: D-Ribulose 5-phosphate <=> L-3,4-Dihydroxybutan-2-one 4-phosphate. D-Ribulose 5-phosphate <=> L-3,4-Dihydroxybutan-2-one 4-phosphate + Formate (R07281, EC 4.1.99.12). Catalysed by 3,4-dihydroxy 2-butanone 4-phosphate synthase: ribB (C2U54_00925).
6) 5-Amino-6-(1-D-ribitylamino)uracil + L-3,4-Dihydroxybutan-2-one 4-phosphate <=> 6,7-Dimethyl-8-(D-ribityl)lumazine. 5-Amino-6-(1-D-ribitylamino)uracil + L-3,4-Dihydroxybutan-2-one 4-phosphate <=> 6,7-Dimethyl-8-(D-ribityl)lumazine + 2 H2O + Orthophosphate (R04457, EC 2.5.1.78). Catalysed by 6,7-dimethyl-8-ribityllumazine synthase: C2U54_09865.
7) 6,7-Dimethyl-8-(D-ribityl)lumazine <=> Riboflavin. 2 6,7-Dimethyl-8-(D-ribityl)lumazine <=> Riboflavin + 5-Amino-6-(1-D-ribitylamino)uracil (R00066, EC 2.5.1.9). Catalysed by riboflavin synthase: C2U54_15020.
8) Riboflavin <=> FMN. ATP + Riboflavin <=> ADP + FMN (R00549, EC 2.7.1.26). Catalysed by riboflavin kinase / FMN adenylyltransferase: C2U54_08415.
9) FMN <=> FAD. ATP + FMN <=> Diphosphate + FAD (R00161, EC 2.7.7.2). Catalysed by riboflavin kinase / FMN adenylyltransferase: C2U54_08415.

Lysine biosynthesis, DAP aminotransferase pathway, aspartate => lysine (module M00527, partly present):
1) L-Aspartate <=> 4-Phospho-L-aspartate. Reaction R00480 (C2U54_06110, C2U54_08320, metL), as in step 1 of module M00018.
2) 4-Phospho-L-aspartate <=> L-Aspartate 4-semialdehyde. Reaction R02291 (asd), as in step 2 of module M00018.
3) L-Aspartate 4-semialdehyde <=> (2S,4S)-4-Hydroxy-2,3,4,5-tetrahydrodipicolinate. L-Aspartate 4-semialdehyde + Pyruvate <=> (2S,4S)-4-Hydroxy-2,3,4,5-tetrahydrodipicolinate + H2O (R10147, EC 4.3.3.7). Catalysed by 4-hydroxy-tetrahydrodipicolinate synthase: C2U54_16175, C2U54_17310, C2U54_21860.
4) (2S,4S)-4-Hydroxy-2,3,4,5-tetrahydrodipicolinate <=> 2,3,4,5-Tetrahydrodipicolinate. 2,3,4,5-Tetrahydrodipicolinate + NAD+ + H2O <=> (2S,4S)-4-Hydroxy-2,3,4,5-tetrahydrodipicolinate + NADH + H+ (R04198, EC 1.17.1.8). Catalysed by 4-hydroxy-tetrahydrodipicolinate reductase: C2U54_08485. Alternatively: 2,3,4,5-Tetrahydrodipicolinate + NADP+ + H2O <=> (2S,4S)-4-Hydroxy-2,3,4,5-tetrahydrodipicolinate + NADPH + H+ (R04199, EC 1.17.1.8). Catalysed by 4-hydroxy-tetrahydrodipicolinate reductase: C2U54_08485.
5) 2,3,4,5-Tetrahydrodipicolinate <=> LL-2,6-Diaminoheptanedioate. Reaction R07613. No gene is listed for this step.
6) LL-2,6-Diaminoheptanedioate <=> meso-2,6-Diaminoheptanedioate (R02735, EC 5.1.1.7). Catalysed by diaminopimelate epimerase: C2U54_03740.
7) meso-2,6-Diaminoheptanedioate <=> L-Lysine. meso-2,6-Diaminoheptanedioate <=> L-Lysine + CO2 (R00451, EC 4.1.1.20). Catalysed by diaminopimelate decarboxylase: C2U54_00015.

Ornithine-ammonia cycle (module M00978, partly present):
1) Ammonia <=> L-Glutamine. ATP + L-Glutamate + Ammonia <=> ADP + Orthophosphate + L-Glutamine (R00253, EC 6.3.1.2). Catalysed by glutamine synthetase: glnA (C2U54_04530).
2) L-Glutamine <=> Carbamoyl phosphate. 2 ATP + L-Glutamine + HCO3- + H2O <=> 2 ADP + Orthophosphate + L-Glutamate + Carbamoyl phosphate (R00575, EC 6.3.5.5). Catalysed by carbamoyl-phosphate synthase large subunit: carB (C2U54_08495); carbamoyl-phosphate synthase small subunit: C2U54_08490.
3) Carbamoyl phosphate <=> L-Citrulline. Carbamoyl phosphate + L-Ornithine <=> Orthophosphate + L-Citrulline (R01398, EC 2.1.3.3). Catalysed by ornithine carbamoyltransferase: argF (C2U54_07375).
4) L-Citrulline <=> N-(L-Arginino)succinate. ATP + L-Citrulline + L-Aspartate <=> AMP + Diphosphate + N-(L-Arginino)succinate (R01954, EC 6.3.4.5). Catalysed by argininosuccinate synthase: C2U54_01920.
5) N-(L-Arginino)succinate <=> L-Arginine. N-(L-Arginino)succinate <=> Fumarate + L-Arginine (R01086, EC 4.3.2.1). Catalysed by argininosuccinate lyase: C2U54_04025.
6) L-Arginine <=> CO2 + Ammonia. Reaction R13308. No gene is listed for this step.

Lutein biosynthesis, plants, lycopene => lutein (module M01040, partly present):
1) Lycopene <=> delta-Carotene. Reaction R06963. No gene is listed for this step.
2) delta-Carotene <=> alpha-Carotene (R06962, EC 5.5.1.19). Catalysed by lycopene beta-cyclase: crtY.
3) alpha-Carotene <=> Zeinoxanthin. alpha-Carotene + 2 Reduced ferredoxin + H+ + Oxygen <=> Zeinoxanthin + 2 Oxidized ferredoxin + H2O (R07530, EC 1.14.15.24). Catalysed by beta-carotene 3-hydroxylase: C2U54_12130.
4) Zeinoxanthin <=> Lutein. Reaction R07531. No gene is listed for this step.

Further reactions:
* 3-Oxo-OPC8-CoA <=> OPC6-CoA. OPC6-CoA + Acetyl-CoA <=> CoA + 3-Oxo-OPC8-CoA (R07891, EC 2.3.1.16). Catalysed by acetyl-CoA acyltransferase: fadA (C2U54_03575), fadI (C2U54_21030).
* 3-Oxo-OPC6-CoA <=> OPC4-CoA. OPC4-CoA + Acetyl-CoA <=> CoA + 3-Oxo-OPC6-CoA (R07895, EC 2.3.1.16). Catalysed by acetyl-CoA acyltransferase: fadA, fadI.
* 3-Oxo-OPC4-CoA <=> (+)-7-Isojasmonic acid CoA. (+)-7-Isojasmonic acid CoA + Acetyl-CoA <=> CoA + 3-Oxo-OPC4-CoA (R07899, EC 2.3.1.16). Catalysed by acetyl-CoA acyltransferase: fadA, fadI.
* Acetyl-CoA <=> Acetoacetyl-CoA. 2 Acetyl-CoA <=> CoA + Acetoacetyl-CoA (R00238, EC 2.3.1.16, 2.3.1.9). Catalysed by acetyl-CoA C-acetyltransferase: C2U54_00090; acetyl-CoA acyltransferase: fadA, fadI.
* trans-Anhydromevalonate 5-phosphate <=> Isopentenyl phosphate. trans-Anhydromevalonate 5-phosphate <=> Isopentenyl phosphate + CO2 (R12895, EC 4.1.1.126). Catalysed by flavin prenyltransferase: C2U54_20915, C2U54_23315.
* 2-Phosphoglycolate <=> Glycolate. 2-Phosphoglycolate + H2O <=> Glycolate + Orthophosphate (R01334, EC 3.1.3.18). Catalysed by phosphoglycolate phosphatase: C2U54_02895.
* Hydrogen peroxide <=> Oxygen. 2 Hydrogen peroxide <=> Oxygen + 2 H2O (R00009, EC 1.11.1.6). Catalysed by catalase: C2U54_14640.
* Glyoxylate + L-Glutamate <=> 2-Oxoglutarate + Glycine. Glycine + 2-Oxoglutarate <=> Glyoxylate + L-Glutamate (R00372, EC 2.6.1.-). Catalysed by 2-aminoadipate transaminase: C2U54_16365.
* Glycine <=> L-Serine. 5,10-Methylenetetrahydrofolate + Glycine + H2O <=> Tetrahydrofolate + L-Serine (R00945, EC 2.1.2.1). Catalysed by glycine hydroxymethyltransferase: C2U54_22200.
* Hydroxypyruvate <=> D-Glycerate. D-Glycerate + NAD+ <=> Hydroxypyruvate + NADH + H+ (R01388, EC 1.1.1.81). Catalysed by glyoxylate/hydroxypyruvate/2-ketogluconate reductase: C2U54_05760; glyoxylate/hydroxypyruvate reductase: C2U54_13260.
* Hydroxypyruvate <=> D-Glycerate. D-Glycerate + NADP+ <=> Hydroxypyruvate + NADPH + H+ (R01392, EC 1.1.1.79, 1.1.1.81). Catalysed by glyoxylate/hydroxypyruvate/2-ketogluconate reductase: C2U54_05760; glyoxylate/hydroxypyruvate reductase: C2U54_13260.
* Glycine <=> Ammonia. Glycine + Tetrahydrofolate + NAD+ <=> 5,10-Methylenetetrahydrofolate + Ammonia + CO2 + NADH + H+ (R01221, EC 1.4.1.27). Catalysed by glycine cleavage system P protein (glycine dehydrogenase): C2U54_00240; dihydrolipoyl dehydrogenase: lpdA (C2U54_08855); glycine cleavage system T protein (aminomethyltransferase): gcvT (C2U54_00250); glycine cleavage system H protein: gcvH (C2U54_00245).
* D-Fructose 6-phosphate <=> D-Mannose 6-phosphate. D-Mannose 6-phosphate <=> D-Fructose 6-phosphate (R00772, EC 5.3.1.8). Catalysed by mannose-6-phosphate isomerase: C2U54_15275.
* D-Mannose 6-phosphate <=> D-Mannose 1-phosphate (R01818, EC 5.4.2.8). Catalysed by phosphomannomutase: C2U54_19845.
* D-Mannose 1-phosphate <=> GDP-mannose. GTP + D-Mannose 1-phosphate <=> Diphosphate + GDP-mannose (R00885, EC 2.7.7.13). Catalysed by mannose-1-phosphate guanylyltransferase: C2U54_19850.
* Anthraniloyl-CoA <=> 2-Methylquinolin-4-ol. Anthraniloyl-CoA + 2 Malonyl-CoA <=> 2-Methylquinolin-4-ol + 3 CO2 + 3 CoA (R12049, EC 2.3.1.-). Catalysed by acyl carrier protein: C2U54_13580.
* Indoleglycerol phosphate <=> Indole. Indoleglycerol phosphate <=> Indole + D-Glyceraldehyde 3-phosphate (R02340, EC 4.2.1.20). Catalysed by tryptophan synthase alpha chain: C2U54_18045; tryptophan synthase beta chain: trpB.
* L-Methionine <=> S-Adenosyl-L-methionine. Orthophosphate + Diphosphate + S-Adenosyl-L-methionine <=> ATP + L-Methionine + H2O (R00177, EC 2.5.1.6). Catalysed by S-adenosylmethionine synthetase: metK (C2U54_00485).
* Canthaxanthin <=> Phoenicoxanthin. Canthaxanthin + 2 Reduced ferredoxin + H+ + Oxygen <=> Phoenicoxanthin + 2 Oxidized ferredoxin + H2O (R07568, EC 1.14.15.24). Catalysed by beta-carotene 3-hydroxylase: C2U54_12130.
* Phoenicoxanthin <=> Astaxanthin. Phoenicoxanthin + 2 Reduced ferredoxin + H+ + Oxygen <=> Astaxanthin + 2 Oxidized ferredoxin + H2O (R07572, EC 1.14.15.24). Catalysed by beta-carotene 3-hydroxylase: C2U54_12130.
* Prephenate <=> L-Arogenate. Oxaloacetate + L-Arogenate <=> L-Aspartate + Prephenate (R01731, EC 2.6.1.57). Catalysed by aromatic-amino-acid transaminase: C2U54_06235.
* L-Arogenate <=> L-Phenylalanine. L-Arogenate <=> L-Phenylalanine + H2O + CO2 (R00691, EC 4.2.1.51). Catalysed by chorismate mutase / prephenate dehydratase: pheA.
* L-Lysine <=> Cadaverine. L-Lysine <=> Cadaverine + CO2 (R00462, EC 4.1.1.18). Catalysed by lysine decarboxylase: C2U54_09175.
* L-Glutamate + L-Cysteine => gamma-L-Glutamyl-L-cysteine. ATP + L-Glutamate + L-Cysteine <=> ADP + Orthophosphate + gamma-L-Glutamyl-L-cysteine (R00894, EC 6.3.2.2). Catalysed by glutamate---cysteine ligase: gshA (C2U54_23020).
* trans,trans-Farnesyl diphosphate <=> di-trans,poly-cis-Undecaprenyl diphosphate. trans,trans-Farnesyl diphosphate + 8 Isopentenyl diphosphate <=> di-trans,poly-cis-Undecaprenyl diphosphate + 8 Diphosphate (R06447, EC 2.5.1.31). Catalysed by undecaprenyl diphosphate synthase: C2U54_09115.
* trans,trans-Farnesyl diphosphate <=> all-trans-Octaprenyl diphosphate. trans,trans-Farnesyl diphosphate + 5 Isopentenyl diphosphate <=> all-trans-Octaprenyl diphosphate + 5 Diphosphate (R09248, EC 2.5.1.90). Catalysed by octaprenyl-diphosphate synthase: C2U54_02000.
* Acyl-carrier protein + Malonyl-CoA <=> Malonyl-[acyl-carrier protein]. Malonyl-CoA + Acyl-carrier protein <=> CoA + Malonyl-[acyl-carrier protein] (R01626, EC 2.3.1.39). Catalysed by [acyl-carrier-protein] S-malonyltransferase: fabD (C2U54_13570).
* Acetyl-CoA <=> Malonyl-CoA. ATP + Acetyl-CoA + HCO3- <=> ADP + Orthophosphate + Malonyl-CoA (R00742, EC 6.4.1.2). Catalysed by acetyl-CoA carboxylase, biotin carboxylase subunit: accC (C2U54_02370); acetyl-CoA carboxylase carboxyl transferase subunit alpha: C2U54_09170; acetyl-CoA carboxylase carboxyl transferase subunit beta: C2U54_20940; acetyl-CoA carboxylase biotin carboxyl carrier protein: C2U54_02365.
* Acetaldehyde <=> Acetate. Acetaldehyde + NAD+ + H2O <=> Acetate + NADH + H+ (R00710, EC 1.2.1.3). Catalysed by aldehyde dehydrogenase (NAD+): C2U54_07720.
* Acetate <=> Acetyl-CoA. ATP + Acetate + CoA <=> AMP + Diphosphate + Acetyl-CoA (R00235, EC 6.2.1.1). Catalysed by acetyl-CoA synthetase: acs (C2U54_06385).
* Propanoyl-CoA + Acetyl-CoA <=> 2-Methylacetoacetyl-CoA. Propanoyl-CoA + Acetyl-CoA <=> CoA + 2-Methylacetoacetyl-CoA (R00927, EC 2.3.1.16). Catalysed by acetyl-CoA acyltransferase: fadA, fadI.
* cis-beta-D-Glucosyl-2-hydroxycinnamate <=> cis-2-Hydroxycinnamate. cis-beta-D-Glucosyl-2-hydroxycinnamate + H2O <=> cis-2-Hydroxycinnamate + D-Glucose (R04998, EC 3.2.1.21). Catalysed by beta-glucosidase: C2U54_20220.
* Acetaldehyde <=> Acetate. Acetaldehyde + NADP+ + H2O <=> Acetate + NADPH + H+ (R00711, EC 1.2.1.-). Catalysed by aldehyde dehydrogenase: C2U54_05625.
* Malonyl-CoA <=> Dodecanoyl-[acyl-carrier protein]. Malonyl-CoA + Acetyl-CoA <=> Dodecanoyl-[acyl-carrier protein] (R11671). Catalysed by 3-oxoacyl-[acyl-carrier protein] reductase: C2U54_10880, C2U54_13575, C2U54_18495, C2U54_21950; enoyl-[acyl-carrier protein] reductase I: C2U54_17880; [acyl-carrier-protein] S-malonyltransferase: fabD.
* L-Aspartate <=> Oxaloacetate. L-Aspartate + 2-Oxoglutarate <=> Oxaloacetate + L-Glutamate (R00355, EC 2.6.1.1). Catalysed by aspartate aminotransferase: C2U54_12635.
* Oxaloacetate <=> Phosphoenolpyruvate. ATP + Oxaloacetate <=> ADP + Phosphoenolpyruvate + CO2 (R00341, EC 4.1.1.49). Catalysed by phosphoenolpyruvate carboxykinase (ATP): pckA (C2U54_02990).
* Pyruvate <=> Phosphoenolpyruvate. ATP + Pyruvate + H2O <=> AMP + Phosphoenolpyruvate + Orthophosphate (R00199, EC 2.7.9.2). Catalysed by pyruvate, water dikinase: C2U54_14795.
* Pyruvate <=> Phosphoenolpyruvate. ATP + Pyruvate <=> ADP + Phosphoenolpyruvate (R00200, EC 2.7.1.40). Catalysed by pyruvate kinase: C2U54_14870, pyk (C2U54_18935).
* Pyruvate <=> Acetyl-CoA. Pyruvate + CoA + NAD+ <=> Acetyl-CoA + CO2 + NADH + H+ (R00209, EC 1.2.1.104). Catalysed by pyruvate dehydrogenase E1 component: aceE (C2U54_08845); dihydrolipoyl dehydrogenase: lpdA; pyruvate dehydrogenase E2 component (dihydrolipoyllysine-residue acetyltransferase): aceF (C2U54_08850).
* Pyruvate <=> Acetyl-CoA. 2 Reduced ferredoxin + Acetyl-CoA + CO2 + 2 H+ <=> 2 Oxidized ferredoxin + Pyruvate + CoA (R01196, EC 1.2.7.1). Catalysed by pyruvate-ferredoxin/flavodoxin oxidoreductase: nifJ (C2U54_17605).
* 4-Coumarate <=> 4-Hydroxystyrene. 4-Coumarate <=> 4-Hydroxystyrene + CO2 (R02952, EC 4.1.1.102). Catalysed by flavin prenyltransferase: C2U54_20915, C2U54_23315.
* Sinapyl alcohol <=> Syringyl lignin (R03919, EC 1.11.1.21). Catalysed by catalase-peroxidase: katG (C2U54_04095).
* Dopamine <=> 3,4-Dihydroxyphenylacetaldehyde. Dopamine + H2O + Oxygen <=> 3,4-Dihydroxyphenylacetaldehyde + Ammonia + Hydrogen peroxide (R04300, EC 1.4.3.21). Catalysed by primary-amine oxidase: C2U54_17550.
* L-Tyrosine <=> 3-(4-Hydroxyphenyl)pyruvate. L-Tyrosine + 2-Oxoglutarate <=> 3-(4-Hydroxyphenyl)pyruvate + L-Glutamate (R00734, EC 2.6.1.1, 2.6.1.57, 2.6.1.9). Catalysed by aspartate aminotransferase: C2U54_12635; histidinol-phosphate aminotransferase: C2U54_19725; aromatic-amino-acid transaminase: C2U54_06235.
* Coniferyl alcohol <=> Guaiacyl lignin (R02596, EC 1.11.1.21). Catalysed by catalase-peroxidase: katG.
* 4-Coumaryl alcohol <=> p-Hydroxyphenyl lignin (R04007, EC 1.11.1.21). Catalysed by catalase-peroxidase: katG.
* all-trans-Neurosporene <=> beta-Zeacarotene (R04801, EC 5.5.1.19). Catalysed by lycopene beta-cyclase: crtY.
* Dimethylallyl diphosphate <=> tRNA containing 6-isopentenyladenosine. Dimethylallyl diphosphate + tRNA adenine <=> Diphosphate + tRNA containing 6-isopentenyladenosine (R01122, EC 2.5.1.75). Catalysed by tRNA dimethylallyltransferase: C2U54_06855.
* Dimethylallyl diphosphate <=> 1-Hydroxy-2-methyl-2-butenyl 4-diphosphate. Dimethylallyl diphosphate + 2 Oxidized ferredoxin + H2O <=> 1-Hydroxy-2-methyl-2-butenyl 4-diphosphate + 2 Reduced ferredoxin + 2 H+ (R08210, EC 1.17.7.4). Catalysed by 4-hydroxy-3-methylbut-2-en-1-yl diphosphate reductase: C2U54_08435.
* Menaquinone <=> Menaquinol. Menaquinone + H+ + NADH <=> Menaquinol + NAD+ (R02964, EC 1.6.5.2). Catalysed by NAD(P)H dehydrogenase (quinone): C2U54_16505; NAD(P)H dehydrogenase (quinone): C2U54_13095; NAD(P)H dehydrogenase (quinone): C2U54_07045.
* Isochorismate <=> (2S,3S)-2,3-Dihydro-2,3-dihydroxybenzoate. Isochorismate + H2O <=> (2S,3S)-2,3-Dihydro-2,3-dihydroxybenzoate + Pyruvate (R03037, EC 3.3.2.1). Catalysed by bifunctional isochorismate lyase / aryl carrier protein: C2U54_10845.
* (2S,3S)-2,3-Dihydro-2,3-dihydroxybenzoate <=> 2,3-Dihydroxybenzoate. (2S,3S)-2,3-Dihydro-2,3-dihydroxybenzoate + NAD+ <=> 2,3-Dihydroxybenzoate + NADH + H+ (R01505, EC 1.3.1.28). Catalysed by 2,3-dihydro-2,3-dihydroxybenzoate dehydrogenase: C2U54_10850.
* 2,3-Dihydroxybenzoate <=> Enterochelin. 6 ATP + 3 2,3-Dihydroxybenzoate + 3 L-Serine <=> Enterochelin + 6 AMP + 6 Diphosphate (R07644, EC 6.3.2.14). Catalysed by bifunctional isochorismate lyase / aryl carrier protein: C2U54_10845; enterobactin synthetase component D / holo-[acyl-carrier protein] synthase: C2U54_10610; 2,3-dihydroxybenzoate---[aryl-carrier protein] ligase: entE (C2U54_10840); L-serine---[L-seryl-carrier protein] ligase: entF (C2U54_10800).
* Phylloquinol <=> Phylloquinone. Phylloquinone + NADH + H+ <=> Phylloquinol + NAD+ (R03816, EC 1.6.5.2). Catalysed by NAD(P)H dehydrogenase (quinone): C2U54_16505; NAD(P)H dehydrogenase (quinone): C2U54_13095; NAD(P)H dehydrogenase (quinone): C2U54_07045.
* Diacetyl <=> (S)-Acetoin. Diacetyl + NADH + H+ <=> (S)-Acetoin + NAD+ (R09078, EC 1.1.1.304). Catalysed by meso-butanediol dehydrogenase / (S,S)-butanediol dehydrogenase / diacetyl reductase: C2U54_26665.
* L-Valine <=> 3-Methyl-2-oxobutanoic acid. L-Valine + Pyruvate <=> 3-Methyl-2-oxobutanoic acid + L-Alanine (R01215, EC 2.6.1.66). Catalysed by valine--pyruvate aminotransferase: C2U54_05660; alanine-synthesizing transaminase: C2U54_20810.
* 2-Oxoglutarate <=> Succinyl-CoA. 2-Oxoglutarate + CoA + NAD+ <=> Succinyl-CoA + CO2 + NADH + H+ (R08549, EC 1.2.1.105). Catalysed by 2-oxoglutarate dehydrogenase E1 component: C2U54_11390; dihydrolipoyl dehydrogenase: lpdA; 2-oxoglutarate dehydrogenase E2 component (dihydrolipoamide succinyltransferase): C2U54_11395.
* L-Glutamate <=> 2-Oxoglutarate. 2 L-Glutamate + NADP+ <=> L-Glutamine + 2-Oxoglutarate + NADPH + H+ (R00114, EC 1.4.1.13). Catalysed by glutamate synthase (NADPH) large chain: C2U54_02170; glutamate synthase (NADPH) small chain: C2U54_02175.
* L-Glutamate <=> L-Glutamyl 5-phosphate. ATP + L-Glutamate <=> ADP + L-Glutamyl 5-phosphate (R00239, EC 2.7.2.11). Catalysed by glutamate 5-kinase: C2U54_09440.
* L-Glutamate <=> N-Acetyl-L-glutamate. Acetyl-CoA + L-Glutamate <=> CoA + N-Acetyl-L-glutamate (R00259, EC 2.3.1.1). Catalysed by amino-acid N-acetyltransferase: C2U54_23615.
* N-Acetyl-L-glutamate <=> N-Acetyl-L-glutamate 5-phosphate. ATP + N-Acetyl-L-glutamate <=> ADP + N-Acetyl-L-glutamate 5-phosphate (R02649, EC 2.7.2.8). Catalysed by acetylglutamate kinase: argB (C2U54_04030).
* L-Glutamate + L-Aspartate 4-semialdehyde <=> 2-Oxoglutarate + L-2,4-Diaminobutanoate (R06977, EC 2.6.1.76). Catalysed by diaminobutyrate-2-oxoglutarate transaminase: C2U54_20120.
* Links L-2,4-Diaminobutanoate and 1,3-Diaminopropane. L-2,4-Diaminobutanoate <=> 1,3-Diaminopropane + CO2 (R07650, EC 4.1.1.86). Catalysed by L-2,4-diaminobutyrate decarboxylase: C2U54_20125.
* Uroporphyrinogen I <=> Coproporphyrinogen I. Uroporphyrinogen I <=> Coproporphyrinogen I + 4 CO2 (R04972, EC 4.1.1.37). Catalysed by uroporphyrinogen decarboxylase: C2U54_05985.
* Heme <=> Heme O. Heme + H2O + trans,trans-Farnesyl diphosphate <=> Heme O + Diphosphate (R07411, EC 2.5.1.141). Catalysed by heme o synthase: C2U54_09930.
* 3-Phospho-D-glycerate <=> 3-Phospho-D-glyceroyl phosphate. ATP + 3-Phospho-D-glycerate <=> ADP + 3-Phospho-D-glyceroyl phosphate (R01512, EC 2.7.2.3). Catalysed by phosphoglycerate kinase: C2U54_00340.
* 3-Phospho-D-glycerate <=> 3-Phosphonooxypyruvate. 3-Phospho-D-glycerate + NAD+ <=> 3-Phosphonooxypyruvate + NADH + H+ (R01513, EC 1.1.1.95). Catalysed by D-3-phosphoglycerate dehydrogenase / 2-oxoglutarate reductase: C2U54_00300.
* L-Serine <=> Pyruvate. L-Serine <=> Pyruvate + Ammonia (R00220, EC 4.3.1.17, 4.3.1.19). Catalysed by L-serine dehydratase: C2U54_18710, C2U54_23540; threonine dehydratase: ilvA (C2U54_03910).
* L-Serine <=> O-Phospho-L-serine. O-Phospho-L-serine + H2O <=> L-Serine + Orthophosphate (R00582, EC 3.1.3.3). Catalysed by phosphoserine phosphatase: serB (C2U54_08230).
* O-Phospho-L-serine <=> 3-Phosphonooxypyruvate. O-Phospho-L-serine + 2-Oxoglutarate <=> 3-Phosphonooxypyruvate + L-Glutamate (R04173, EC 2.6.1.52). Catalysed by phosphoserine aminotransferase: C2U54_12530.
* L-Cystathionine <=> L-Homocysteine. L-Cystathionine + H2O <=> L-Homocysteine + Ammonia + Pyruvate (R01286, EC 4.4.1.13). Catalysed by cysteine-S-conjugate beta-lyase: C2U54_00740; cysteine-S-conjugate beta-lyase: C2U54_15240.
* L-Homocysteine <=> L-Methionine. 5-Methyltetrahydrofolate + L-Homocysteine <=> Tetrahydrofolate + L-Methionine (R00946, EC 2.1.1.13). Catalysed by 5-methyltetrahydrofolate--homocysteine methyltransferase: C2U54_06060.
* 2-(2'-Methylthio)ethylmalic acid <=> 3-(2'-Methylthio)ethylmalic acid (R08620, EC 4.2.1.170). Catalysed by 3-isopropylmalate/(R)-2-methylmalate dehydratase large subunit: leuC.
* 2-Oxo-5-methylthiopentanoic acid <=> Homomethionine. 2-Oxo-5-methylthiopentanoic acid + L-Amino acid <=> Homomethionine + 2-Oxo acid (R08622, EC 2.6.1.-). Catalysed by branched-chain amino acid aminotransferase: C2U54_03920.
* L-Homocysteine <=> L-Methionine. 5-Methyltetrahydropteroyltri-L-glutamate + L-Homocysteine <=> Tetrahydropteroyltri-L-glutamate + L-Methionine (R04405, EC 2.1.1.14). Catalysed by 5-methyltetrahydropteroyltriglutamate--homocysteine methyltransferase: C2U54_03660, C2U54_17195.
* L-Homocysteine <=> L-Methionine. S-Methyl-L-methionine + L-Homocysteine <=> 2 L-Methionine (R11063, EC 2.1.1.10). Catalysed by homocysteine S-methyltransferase: C2U54_09570.
* D-Glycerate <=> 2-Phospho-D-glycerate. D-Glycerate + ATP <=> 2-Phospho-D-glycerate + ADP (R08572, EC 2.7.1.165). Catalysed by glycerate 2-kinase: C2U54_01760, C2U54_23485; glycerate 2-kinase: C2U54_16700.
* 2-Phospho-D-glycerate <=> Phosphoenolpyruvate. 2-Phospho-D-glycerate <=> Phosphoenolpyruvate + H2O (R00658, EC 4.2.1.11). Catalysed by enolase 1/2/3: C2U54_23455.
* 2-Phospho-D-glycerate <=> 3-Phospho-D-glycerate (R01518, EC 5.4.2.11, 5.4.2.12). Catalysed by 2,3-bisphosphoglycerate-dependent phosphoglycerate mutase: C2U54_11515; 2,3-bisphosphoglycerate-independent phosphoglycerate mutase: C2U54_05525; 2,3-bisphosphoglycerate-dependent phosphoglycerate mutase: C2U54_08270.
* Ammonia <=> Carbamoyl phosphate. ATP + Ammonia + HCO3- <=> ADP + Carbamoyl phosphate + H2O (R00150, EC 2.7.2.2). Catalysed by carbamate kinase: C2U54_22880.
* Ammonia <=> L-Glutamine. L-Glutamine + H2O <=> L-Glutamate + Ammonia (R00256, EC 3.5.1.2, 6.3.5.5). Catalysed by glutaminase: C2U54_16225; carbamoyl-phosphate synthase large subunit: carB; carbamoyl-phosphate synthase small subunit: C2U54_08490.
* L-Proline <=> (S)-1-Pyrroline-5-carboxylate. L-Proline + NAD+ <=> (S)-1-Pyrroline-5-carboxylate + NADH + H+ (R01248, EC 1.5.1.2). Catalysed by pyrroline-5-carboxylate reductase: C2U54_09715.
* L-Proline <=> (S)-1-Pyrroline-5-carboxylate. L-Proline + NADP+ <=> (S)-1-Pyrroline-5-carboxylate + NADPH + H+ (R01251, EC 1.5.1.2). Catalysed by pyrroline-5-carboxylate reductase: C2U54_09715.
* L-Proline <=> (S)-1-Pyrroline-5-carboxylate. L-Proline + Quinone <=> (S)-1-Pyrroline-5-carboxylate + Hydroquinone (R01253, EC 1.5.5.2). Catalysed by RHH-type transcriptional regulator, proline utilization regulon repressor / proline dehydrogenase / delta 1-pyrroline-5-carboxylate dehydrogenase: putA (C2U54_13155).
* ATP + Glycerol <=> ADP + sn-Glycerol 3-phosphate (R00847, EC 2.7.1.30). Catalysed by glycerol kinase: glpK (C2U54_04180), C2U54_10565.
* Links Glycerol and Glycerone. Glycerol + NAD+ <=> Glycerone + NADH + H+ (R01034, EC 1.1.1.6). Catalysed by glycerol dehydrogenase: gldA (C2U54_04090).
* ATP + Glycerone <=> ADP + Glycerone phosphate (R01011, EC 2.7.1.29). Catalysed by glycerone kinase: C2U54_02155.
* Links D-Glyceraldehyde and D-Glycerate. D-Glyceraldehyde + NAD+ + H2O <=> D-Glycerate + NADH + H+ (R01752, EC 1.2.1.3). Catalysed by aldehyde dehydrogenase (NAD+): C2U54_07720.
* Phosphatidate <=> CDP-diacylglycerol. CDP-diacylglycerol + H2O <=> CMP + Phosphatidate (R01797, EC 3.6.1.26). Catalysed by CDP-diacylglycerol pyrophosphatase: C2U54_04215.
* CDP-diacylglycerol <=> Phosphatidylserine. CDP-diacylglycerol + L-Serine <=> CMP + Phosphatidylserine (R01800, EC 2.7.8.8). Catalysed by CDP-diacylglycerol---serine O-phosphatidyltransferase: C2U54_22400.
* Phosphatidylserine <=> Phosphatidylethanolamine. Phosphatidylserine <=> Phosphatidylethanolamine + CO2 (R02055, EC 4.1.1.65). Catalysed by phosphatidylserine decarboxylase: psd (C2U54_06800).
* Phosphatidate <=> CDP-diacylglycerol. CTP + Phosphatidate <=> Diphosphate + CDP-diacylglycerol (R01799, EC 2.7.7.41). Catalysed by phosphatidate cytidylyltransferase: C2U54_09120.
* Phosphatidate <=> 1-Acyl-sn-glycerol 3-phosphate. Phosphatidate + CoA <=> 1-Acyl-sn-glycerol 3-phosphate + Acyl-CoA (R02241, EC 2.3.1.51). Catalysed by 1-acyl-sn-glycerol-3-phosphate acyltransferase: C2U54_00780.
* 1,2-Diacyl-sn-glycerol <=> Phosphatidate. ATP + 1,2-Diacyl-sn-glycerol <=> ADP + Phosphatidate (R02240, EC 2.7.1.107). Catalysed by diacylglycerol kinase (ATP): C2U54_06175.
* Phosphatidylcholine <=> (9Z,12Z,15Z)-Octadecatrienoic acid. Phosphatidylcholine + H2O <=> 1-Acyl-sn-glycero-3-phosphocholine + (9Z,12Z,15Z)-Octadecatrienoic acid (R07859, EC 3.1.1.4). Catalysed by phospholipase A1/A2: C2U54_03700.
* Phosphatidylcholine <=> (9Z,12Z,15Z)-Octadecatrienoic acid. Phosphatidylcholine + H2O <=> 2-Acyl-sn-glycero-3-phosphocholine + (9Z,12Z,15Z)-Octadecatrienoic acid (R07860, EC 3.1.1.32). Catalysed by phospholipase A1/A2: C2U54_03700.
* ADP <=> ATP. ATP + NDP <=> ADP + Nucleoside triphosphate (R00331, EC 2.7.4.6). Catalysed by nucleoside-diphosphate kinase: C2U54_22050.
* L-Glutamate 5-semialdehyde <=> L-Glutamyl 5-phosphate. L-Glutamate 5-semialdehyde + Orthophosphate + NADP+ <=> L-Glutamyl 5-phosphate + NADPH + H+ (R03313, EC 1.2.1.41). Catalysed by glutamate-5-semialdehyde dehydrogenase: proA (C2U54_09445).
